2014_05_15_model (marichards/methanococcus): D-Glutamine and D-glutamate metabolism
Organism: an organism or community that the file does not name
3 reactions.
The model file names no subsystems; reactions are grouped by the subsystem or pathway that their identifiers have in BiGG, VMH, KEGG or MetaCyc, so a group may be only a fragment of its pathway.

- L-Alanine + ATP + UDP-MurNAc → H + Phosphate + ADP + UDP-N-acetylmuramoyl-L-alanine in the cytosol. UDP-N-acetylmuramate:L-alanine ligase (ADP-forming) (EC 6.3.2.8), no gene assigned.
- ATP + UDP-N-acetylmuramoyl-L-alanine + D-Glutamate → H + Phosphate + ADP + UDP-N-acetylmuramoyl-L-alanyl-D-glutamate in the cytosol. UDP-N-acetylmuramoyl-L-alanine:D-glutamate ligase(ADP-forming) (EC 6.3.2.9), no gene assigned.
- L-Glutamate → D-Glutamate in the cytosol. L-Glutamate racemase (EC 5.1.1.3), no gene assigned.